Mycoplasmoidaceae_MAG_01_testmultiplegenomes (TheMEMOLab/SalmonMicrobialGenomeAtlas_SMGA): Glutathione metabolism
Organism: an organism or community that the file does not name
3 reactions and 5 genes.

1. Alanyl Aminopeptidase (Cys-Gly), EC 3.4.11.1, 3.4.11.2, 3.4.11.23
   L-cysteinylglycine + Water -> L-cysteine + Glycine  (cytosol)
   Genes: Mycoplasmoidaceae_MAG_01__testmultiplegenomes.RAST.CDS.309 or Mycoplasmoidaceae_MAG_01__testmultiplegenomes.RAST.CDS.187 or (Mycoplasmoidaceae_MAG_01__testmultiplegenomes.RAST.CDS.112 or Mycoplasmoidaceae_MAG_01__testmultiplegenomes.RAST.CDS.111)

2. Gamma-glutamyltransferase
   L-cysteinylglycine + L-glutamate -> Reduced glutathione + Water  (cytosol)

3. Glutathione Peroxidase
   2 Reduced glutathione + Hydrogen peroxide -> Oxidized glutathione + 2 Water  (cytosol)
   Genes: Mycoplasmoidaceae_MAG_01__testmultiplegenomes.RAST.CDS.1067

Genes: Mycoplasmoidaceae_MAG_01__testmultiplegenomes.RAST.CDS.309, Mycoplasmoidaceae_MAG_01__testmultiplegenomes.RAST.CDS.187, Mycoplasmoidaceae_MAG_01__testmultiplegenomes.RAST.CDS.112, Mycoplasmoidaceae_MAG_01__testmultiplegenomes.RAST.CDS.111, Mycoplasmoidaceae_MAG_01__testmultiplegenomes.RAST.CDS.1067